AGORA2 Salmonella enterica subsp enterica serovar Typhimurium str STm3: ROS detoxification
Organism: Salmonella enterica subsp enterica serovar Typhimurium str STm3
3 reactions and 10 genes.

reaction | equation | compartment | EC | gene rule | PMID
SPODM: Superoxide Dismutase | 2 H+ + 2 superoxide → Hydrogen peroxide + O2 | cytosol | 1.15.1.1 | B573_RS33350 or B573_RS44015 or (B573_RS45590 or B573_RS43975) or WP_000122635.1 | -
THIORDXi: hydrogen peroxide reductase (thioredoxin) | Hydrogen peroxide + Reduced thioredoxin → 2 H2O + Oxidized thioredoxin | cytosol | 1.11.1.7 | B573_RS35270 | -
r0010: Hydrogen-Peroxide:Hydrogen-Peroxide Oxidoreductase Ec:1.11.1.6 | 2 Hydrogen peroxide → 2 H2O + O2 | cytosol | 1.11.1.6 | (WP_000019119.1 or WP_000488349.1 or B573_RS44555 or B573_RS33600) or (B573_RS44555 or WP_000488349.1 or B573_RS33600 or WP_000019119.1) | -

Genes: B573_RS33350, B573_RS44015, B573_RS45590, B573_RS43975, WP_000122635.1, B573_RS35270, WP_000019119.1, WP_000488349.1, B573_RS44555, B573_RS33600